Sphingolipid metabolism in Escherichia coli P12b
Subsystem of Path2Models BMID000000142468, a genome-scale metabolic model of Escherichia coli P12b. It holds 3 reactions and 2 genes.
The model assigns no subsystems; reactions are grouped by the KEGG pathway of their KEGG reaction, so a group may be only a fragment of its pathway. Arrows are two-way because the pipeline did not curate directions.

1. Digalactosylceramide galactohydrolase (MNXR54757_i), EC 3.2.1.22
   H2O + lactosyl-N-acylsphingosine <=> D-galactosyl-N-acylsphingosine + D-galactopyranose  (intracellular)
   Genes: P12B_c4222

2. R06099 (MNXR59478_i), EC 3.2.1.23
   H2O + lactosyl-N-acylsphingosine <=> beta-D-glucosyl-(1<->1)-ceramide + D-galactopyranose  (intracellular)
   Genes: P12B_c0362

3. UDP-galactose:beta-D-glucosyl-(1<->1)-ceramide beta-1,4-galactosyltransferase (MNXR57570_i), EC 2.4.1.274, 2.4.1.275
   H(+) + UDP + lactosyl-N-acylsphingosine <=> beta-D-glucosyl-(1<->1)-ceramide + UDP-alpha-D-galactose  (intracellular)
   Genes: P12B_c0362

Genes: P12B_c4222, P12B_c0362